One subsystem of KBase model GCF_000220625.1, a genome-scale metabolic model of Capnocytophaga canimorsus Cc5: 3 reactions and 1 gene.
The model file names no subsystems; reactions are grouped by the subsystem or pathway that their identifiers have in BiGG, VMH, KEGG or MetaCyc, so a group may be only a fragment of its pathway.

1. AMP,sulfite:thioredoxin-disulfide oxidoreductase(adenosine-5'-phosphosulfate-forming), EC 1.8.4.10
   APS + trdrd → AMP + H+ + Sulfite + trdox  (cytosol)
   Genes: CCAN_RS03580

2. hydrogen-sulfide:NADP+ oxidoreductase, EC 1.8.1.2, 1.8.2.2
   3 NADPH + 3 H+ + Sulfite → 3 H2O + 3 NADP + H2S  (cytosol)

3. adenosine 3',5'-bisphosphate,sulfite:oxidized-thioredoxin oxidoreductase (3'-phosphoadenosine-5'-phosphosulfate -forming), EC 1.8.4.8
   3-phosphoadenylylsulfate + trdrd → Adenosine 3-5-bisphosphate + H+ + Sulfite + trdox  (cytosol)
   Genes: CCAN_RS03580

Subsystem: Sulfur metabolism